One subsystem of Path2Models BMID000000142136, a genome-scale metabolic model of Mycobacterium tuberculosis (strain CCDC5180): 4 reactions and 28 genes.
The model assigns no subsystems; reactions are grouped by the KEGG pathway of their KEGG reaction, so a group may be only a fragment of its pathway. Arrows are two-way because the pipeline did not curate directions.

1. (S)-3-Hydroxybutanoyl-CoA hydro-lyase, EC 4.2.1.-, 4.2.1.116, 4.2.1.17, 4.2.1.55
   H2O + crotonoyl-CoA(4-) <=> (S)-3-hydroxybutanoyl-CoA(4-)  (intracellular)
   Genes: CCDC5180_0205 or CCDC5180_0422 or CCDC5180_0582 or CCDC5180_0616 or CCDC5180_0618 or CCDC5180_0788 or CCDC5180_0828 or CCDC5180_0887 or CCDC5180_0980 or CCDC5180_0981 or CCDC5180_1047 or CCDC5180_1048 or CCDC5180_1360 or CCDC5180_1765 or CCDC5180_2263 or CCDC5180_2432 or CCDC5180_2560 or CCDC5180_2761 or CCDC5180_3075 or CCDC5180_3209 or CCDC5180_3243 or CCDC5180_3452

2. R07837, EC 1.14.13.-
   H2O + NADP(+) + Thiobenzamide S,S-dioxide <=> H(+) + dioxygen + NADPH + Thiobenzamide S-oxide  (intracellular)
   Genes: CCDC5180_3531

3. R07836, EC 1.14.13.-
   H2O + NADP(+) + Thiobenzamide S-oxide <=> H(+) + Thiobenzamide + dioxygen + NADPH  (intracellular)
   Genes: CCDC5180_3531

4. Acylamide aminohydrolase, EC 3.5.1.13, 3.5.1.4, 3.5.5.1
   H2O + benzamide <=> NH4(+) + benzoate  (intracellular)
   Genes: CCDC5180_1159 or CCDC5180_2157 or CCDC5180_2615 or CCDC5180_2890 or CCDC5180_3076

Genes: CCDC5180_0205, CCDC5180_0422, CCDC5180_0582, CCDC5180_0616, CCDC5180_0618, CCDC5180_0788, CCDC5180_0828, CCDC5180_0887, CCDC5180_0980, CCDC5180_0981, CCDC5180_1047, CCDC5180_1048, CCDC5180_1360, CCDC5180_1765, CCDC5180_2263, CCDC5180_2432, CCDC5180_2560, CCDC5180_2761, CCDC5180_3075, CCDC5180_3209, CCDC5180_3243, CCDC5180_3452, CCDC5180_3531, CCDC5180_1159, CCDC5180_2157, CCDC5180_2615, CCDC5180_2890, CCDC5180_3076

Subsystem: Aminobenzoate degradation